One subsystem of Path2Models BMID000000141034, a genome-scale metabolic model of Desulfitobacterium hafniense (strain DCB-2 / DSM 10664): 1 reaction and 3 genes.
The model assigns no subsystems; reactions are grouped by the KEGG pathway of their KEGG reaction, so a group may be only a fragment of its pathway. Arrows are two-way because the pipeline did not curate directions.

1. Acetyl-CoA:carbon-dioxide ligase (ADP-forming), EC 6.4.1.2
   H(+) + malonyl-CoA(5-) + ADP + phosphate <=> acetyl-CoA(4-) + ATP + bicarbonate  (intracellular)
   Genes: Dhaf_2413 or Dhaf_2414 or Dhaf_3507

Subsystem: Aflatoxin biosynthesis